PC (cumbof/muODE): UTP and CTP de novo biosynthesis
Organism: an organism or community that the file does not name
5 reactions and 3 genes.

reaction | equation | compartment | EC | gene rule | PMID
rxn00119_c0: ATP:UMP phosphotransferase | H+ + ATP + UMP <-> ADP + UDP | cytosol | 2.7.4.22, 2.7.4.14 | CP102288_1_211 or CP102288_1_95 | -
rxn00364_c0: ATP:CMP phosphotransferase | H+ + ATP + CMP -> ADP + CDP | cytosol | 2.7.4.22, 2.7.4.14 | CP102288_1_211 or CP102288_1_95 | -
rxn00410_c0: UTP:ammonia ligase(ADP-forming) | ATP + NH3 + UTP -> 2 H+ + ADP + Phosphate + CTP | cytosol | 6.3.4.2 | CP102288_1_488 | -
rxn00412_c0: UTP:L-glutamine amido-ligase (ADP-forming) | H2O + ATP + L-Glutamine + UTP -> 2 H+ + ADP + Phosphate + L-Glutamate + CTP | cytosol | 6.3.4.2 | CP102288_1_488 | -
rxn01219_c0: ATP:dCMP phosphotransferase | H+ + ATP + dCMP <-> ADP + dCDP | cytosol | 2.7.4.22, 2.7.4.14 | CP102288_1_211 or CP102288_1_95 | -

Genes: CP102288_1_211, CP102288_1_95, CP102288_1_488